One subsystem of 1121333.3 (emmamglass/ProbioticsAndWomensHealth), a genome-scale metabolic model of Thomasclavelia saccharogumia DSM 17460: 4 reactions and 5 genes.
The model file names no subsystems; reactions are grouped by the subsystem or pathway that their identifiers have in BiGG, VMH, KEGG or MetaCyc, so a group may be only a fragment of its pathway.
The model names genes by KEGG entries, such as spsy:AZE41_09665. These are probably homologs, not this organism's own genes.

1. rxn07486, EC 2.7.1.69
   L-Ascorbate + Protein N-pros-phosphohistidine ⇌ L-Ascorbate 6-phosphate + Protein histidine  (cytosol)
   Genes: spsy:AZE41_09665 or bli:BL01774

2. L-ascorbate 6-phosphate lactonase, EC 3.1.1.-
   H2O + L-Ascorbate 6-phosphate ⇌ 3-keto-L-gulonate-6-phosphate  (cytosol)
   Genes: saci:Sinac_5692

3. D-Glucuronolactone:NAD+ oxidoreductase, EC 1.2.1.3
   Glucurone + 2 H2O + NAD ⇌ D-Glucarate + NADH + 3 H+  (cytosol)
   Genes: csb:CLSA_c15210

4. L-Galactose:Nad+ 1-Oxidoreductase, EC 1.1.1.122, 1.1.1.316
   L-Galactose + NAD ⇌ L-Galactono-1,4-lactone + NADH + H+  (cytosol)
   Genes: pbk:Back11_08380

Subsystem: Ascorbate and aldarate metabolism